AGORA2 Escherichia coli KTE235: Drug metabolism
Organism: Escherichia coli KTE235
185 reactions and 4 genes.

- 1-hydroxy S-ibuprofen-glucuronide + H2O → 1-hydroxy S-ibuprofen + D-glucuronate + H+ in the cytosol. 1-hydroxy S-ibuprofen beta-glucuronidase, encoded by 1181779.3.1420_56.peg.
- 1-OH-midazolam-glucuronide + H2O → 1-OH-midazolam + D-glucuronate in the cytosol. 1-OH-midazolam-glucuronide beta-glucuronidase, encoded by 1181779.3.1420_56.peg.
- 2-hydroxy-atorvastatin-acyl-glucuronide + H2O → 2-hydroxy-atorvastatin-acid / ortho-hydroxy-atorvastatin acid + D-glucuronate + H+ in the cytosol. 2-hydroxy-atorvastatin-acyl-glucuronide beta-glucuronidase, encoded by 1181779.3.1420_56.peg.
- 2-hydroxy-atorvastatin-lactone-glucuronide + H2O → 2-hydroxy-atorvastatin-lactone / ortho-hydroxy-atorvastatin lactone + D-glucuronate in the cytosol. 2-hydroxy-atorvastatin-lactone-glucuronide beta-glucuronidase, encoded by 1181779.3.1420_56.peg.
- 2-hydroxy S-ibuprofen-glucuronide + H2O → 2-hydroxy-S-ibuprofen + D-glucuronate + H+ in the cytosol. 2-hydroxy-S-ibuprofen beta-glucuronidase, encoded by 1181779.3.1420_56.peg.
- 2-Hydroxy Carbamazepine Glucuronide + H2O → 2-Hydroxycarbamazepine + D-glucuronate in the cytosol. 2-Hydroxy Carbamazepine Glucuronide beta-glucuronidase, encoded by 1181779.3.1420_56.peg.
- 2-Hydroxymetronidazole Glucuronide + H2O → 2-Hydroxymetronidazole + D-glucuronate in the cytosol. 2-Hydroxymetronidazole Glucuronide beta-glucuronidase, encoded by 1181779.3.1420_56.peg.
- 3-hydroxy S-ibuprofen-glucuronide + H2O → 3-hydroxy S-ibuprofen + D-glucuronate + H+ in the cytosol. 3-hydroxy S-ibuprofen beta-glucuronidase, encoded by 1181779.3.1420_56.peg.
- 3-Hydroxy Carbamazepine Glucuronide + H2O → 3-Hydroxycarbamazepine + D-glucuronate in the cytosol. 3-Hydroxy Carbamazepine Glucuronide beta-glucuronidase, encoded by 1181779.3.1420_56.peg.
- 3-Hydroxydesloratadine Glucuronide + H2O → 3-Hydroxydesloratadine + D-glucuronate in the cytosol. 3-Hydroxydesloratadine Glucuronide beta-glucuronidase, encoded by 1181779.3.1420_56.peg.
- 3-Hydroxy N-Desethylamiodarone Glucuronide (3-Hydroxy_MDEA_Glc) (M15) + H2O → 3-Hydroxy N-Desethylamiodarone (3-Hydroxy_MDEA) (M8) + D-glucuronate in the cytosol. 3-Hydroxy N-Desethylamiodarone Glucuronide (3-Hydroxy_MDEA_Glc) (M15) beta-glucuronidase, encoded by 1181779.3.1420_56.peg.
- 3-Hydroxymorphinan O-Glucuronide + H2O → 3-Hydroxymorphinan + D-glucuronate in the cytosol. 3-Hydroxymorphinan O-Glucuronide beta-glucuronidase, encoded by 1181779.3.1420_56.peg.
- 4-Dehydroxytempol 1-O-Glucuronide + H2O → 4-Dehydroxytempol + D-glucuronate + H+ in the cytosol. 4-Dehydroxytempol 1-O-Glucuronide beta-glucuronidase, encoded by 1181779.3.1420_56.peg.
- 4-OH-midazolam-glucuronide + H2O → 4-OH-midazolam + D-glucuronate in the cytosol. 4-OH-midazolam-glucuronide beta-glucuronidase, encoded by 1181779.3.1420_56.peg.
- 4-Hydroxydiclofenac Glucuronide + H2O → 4-Hydroxydiclofenac + D-glucuronate + H+ in the cytosol. 4-Hydroxydiclofenac Glucuronide beta-glucuronidase, encoded by 1181779.3.1420_56.peg.
- 4-Hydroxybenzyl Ketoprofen Glucuronide + H2O → 4-Hydroxybenzyl Ketoprofen + D-glucuronate + H+ in the cytosol. 4-Hydroxybenzyl Ketoprofen Glucuronide beta-glucuronidase, encoded by 1181779.3.1420_56.peg.
- 4-Hydroxy Levamisole Glucuronide + H2O → 4-Hydroxy Levamisole (M1) + D-glucuronate in the cytosol. 4-Hydroxy Levamisole Glucuronide beta-glucuronidase, encoded by 1181779.3.1420_56.peg.
- 4-Hydroxymethamphetamine Glucuronide + H2O → 4-Hydroxymethamphetamine + D-glucuronate + H+ in the cytosol. 4-Hydroxymethamphetamine Glucuronide beta-glucuronidase, encoded by 1181779.3.1420_56.peg.
- 4-Hydroxypropranolol Glucuronide + H2O → 4-Hydroxypropanolol + D-glucuronate in the cytosol. 4-Hydroxypropranolol Glucuronide beta-glucuronidase, encoded by 1181779.3.1420_56.peg.
- 4-Hydroxy Triazolam Glucuronide + H2O → 4-Hydroxytriazolam + D-glucuronate in the cytosol. 4-Hydroxy Triazolam Glucuronide beta-glucuronidase, encoded by 1181779.3.1420_56.peg.
- 4-Hydroxyvoriconazole Glucuronide + H2O → 4-Hydroxyvoriconazole + D-glucuronate + H+ in the cytosol. 4-Hydroxyvoriconazole Glucuronide beta-glucuronidase, encoded by 1181779.3.1420_56.peg.
- 5,6-Dihydro-5-fluorouracil + NADP+ ⇌ 5-Fluorouracil + H+ + NADPH in the cytosol. Dihydrouracil Dehydrogenase (NADP) (5,6-dihydro-fluorouracil), encoded by 1181779.3.1998_36.peg.
- 5-hydroxy-fluvastatin-glucuronide + H2O → 5-hydroxy-fluvastatin + D-glucuronate in the cytosol. 5-hydroxy-fluvastatin-glucuronide beta-glucuronidase, encoded by 1181779.3.1420_56.peg.
- 5-Hydroxy-Sulfapyridine-O-Glucuronide + H2O → 5-Hydroxy-Sulfapyridine + D-glucuronate + H+ in the cytosol. 5-Hydroxy-Sulfapyridine-O-Glucuronide beta-glucuronidase, encoded by 1181779.3.1420_56.peg.
- 6-beta-OH-gliclazide-glucuronide + H2O → 6-beta-OH-gliclazide + D-glucuronate in the cytosol. 6-beta-OH-gliclazide-glucuronide beta-glucuronidase, encoded by 1181779.3.1420_56.peg.
- 6-hydroxy-fluvastatin-glucuronide + H2O → 6-hydroxy-fluvastatin + D-glucuronate in the cytosol. 6-hydroxy-fluvastatin-glucuronide beta-glucuronidase, encoded by 1181779.3.1420_56.peg.
- 7-beta-OH-gliclazide-glucuronide + H2O → 7-beta-OH-gliclazide + D-glucuronate in the cytosol. 7-beta-OH-gliclazide beta-glucuronidase, encoded by 1181779.3.1420_56.peg.
- 7-hydroxy-Efavirenz Glucuronide + H2O → 7-hydroxy-Efavirenz + D-glucuronate + H+ in the cytosol. 7-hydroxy-Efavirenz Glucuronide beta-glucuronidase, encoded by 1181779.3.1420_56.peg.
- 8,14-Dihydroxyefavirenz Glucuronide + H2O → 8,14-Dihydroxyefavirenz + D-glucuronate + H+ in the cytosol. 8 14-Dihydroxyefavirenz Glucuronide beta-glucuronidase, encoded by 1181779.3.1420_56.peg.
- 8-hydroxy-Efavirenz Glucuronide + H2O → 8-hydroxy-Efavirenz + D-glucuronate + H+ in the cytosol. 8-hydroxy-Efavirenz Glucuronide beta-glucuronidase, encoded by 1181779.3.1420_56.peg.
- 5-Aminosalicylic Acid (Mesalamine) + Acetyl-CoA → N-Acetyl-5-Aminosalicylic Acid + CoA in the cytosol. 5-aminosalicylic acid acetylation, encoded by 1181779.3.1229_48.peg.
- Acetaminophen glucuronide + H2O → acetaminophen/ paracetamol + D-glucuronate in the cytosol. Acetaminophen glucuronide beta-glucuronidase, encoded by 1181779.3.1420_56.peg.
- Acetaminophen Glucuronide + H2O → acetaminophen/ paracetamol + D-glucuronate in the cytosol. Acetaminophen Glucuronide beta-glucuronidase, encoded by 1181779.3.1420_56.peg.
- Acetyl 4-Aminobenzoylglycine Glucuronide + H2O → Acetyl 4-Aminobenzoylglycine + D-glucuronate in the cytosol. Acetyl 4-Aminobenzoylglycine Glucuronide beta-glucuronidase, encoded by 1181779.3.1420_56.peg.
- O2 [periplasm] + R788 (Fostamatinib) [periplasm] → CO2 [periplasm] + H+ [cytosol] + phosphate [cytosol] + R406 [periplasm]. Glycerone Phosphate Phosphohydrolase (Fostamatinib), periplasmatic, no gene assigned.
- 4-Hydroxyalprazolam Glucuronide + H2O → 4-Hydroxyalprazolam + D-glucuronate in the cytosol. 4-Hydroxyalprazolam Glucuronide beta-glucuronidase, encoded by 1181779.3.1420_56.peg.
- Alpha-Hydroxyalprazolam Glucuronide + H2O → Alpha-Hydroxyalprazolam + D-glucuronate in the cytosol. Alpha-Hydroxyalprazolam Glucuronide beta-glucuronidase, encoded by 1181779.3.1420_56.peg.
- Desmethylalfentanil Glucuronide (AM14 Glucuronide) + H2O → Desmethylalfentanil (AM14) + D-glucuronate + H+ in the cytosol. Desmethylalfentanil Glucuronide (AM14 Glucuronide) beta-glucuronidase, encoded by 1181779.3.1420_56.peg.
- AM1c-glucuronide (cyclosporine) + H2O → AM1c (cyclosporine) + D-glucuronate in the cytosol. AM1c-glucuronide (cyclosporine) beta-glucuronidase, encoded by 1181779.3.1420_56.peg.
- N-(4-Hydroxyphenyl)Propanamide Glucuronide (AM5 Glucuronide) + H2O → N-(4-Hydroxyphenyl)Propanamide (AM5) + D-glucuronate + H+ in the cytosol. N-(4-Hydroxyphenyl)Propanamide Glucuronide (AM5 Glucuronide) beta-glucuronidase, encoded by 1181779.3.1420_56.peg.
- Desmethylnoralfentanil Glucuronide (AM6 Glucuronide) + H2O → Desmethylnoralfentanil (AM6) + D-glucuronate + H+ in the cytosol. Desmethylnoralfentanil Glucuronide (AM6 Glucuronide) beta-glucuronidase, encoded by 1181779.3.1420_56.peg.
- Carboxylamiodarone Glucuronide (M19) + H2O → Carboxylamiodarone (M12) + D-glucuronate + H+ in the cytosol. Carboxylamiodarone Glucuronide (M19) beta-glucuronidase, encoded by 1181779.3.1420_56.peg.
- Amiodarone Glucuronide (M16) + H2O → Amiodarone + D-glucuronate + H+ in the cytosol. Amiodarone Glucuronide (M16) beta-glucuronidase, encoded by 1181779.3.1420_56.peg.
- Amantadine M6 Glucuronide + H2O → Oxidation Product Of M3 M6 + D-glucuronate in the cytosol. Amantadine M6 Glucuronide beta-glucuronidase, encoded by 1181779.3.1420_56.peg.
- 4-Aminobenzoylglycine Glucuronide + H2O → 4-Aminobenzoylglycine + D-glucuronate in the cytosol. 4-Aminobenzoylglycine Glucuronide beta-glucuronidase, encoded by 1181779.3.1420_56.peg.
- atorvastatin-acyl-glucuronide / G2 → atorvastatin-lactone + D-glucuronate in the cytosol. atorvastatin-acyl-glucuronide / G2 beta-glucuronidase, encoded by 1181779.3.1420_56.peg.
- atorvastatin-ether-glucuronide -G1 + 2 H2O → atorvastatin-acid + 2 D-glucuronate in the cytosol. atorvastatin-ether-glucuronide -G1 beta-glucuronidase, encoded by 1181779.3.1420_56.peg.
- atorvastatin-lactone-ether-glucuronide / G3 + H2O → atorvastatin-lactone + D-glucuronate in the cytosol. atorvastatin-lactone-ether-glucuronide / G3 beta-glucuronidase, encoded by 1181779.3.1420_56.peg.
- Bis-(P-Hydroxy-Phenyl)-Pyridyl-2-Methane Glucuronide + H2O → (Bis-(P-Hydroxyphenyl)-Pyridyl-2-Methane + D-glucuronate + H+ in the cytosol. Bis-(P-Hydroxy-Phenyl)-Pyridyl-2-Methane Glucuronide beta-glucuronidase, encoded by 1181779.3.1420_56.peg.
- BILR M10 + H2O → BILR 355 + D-glucuronate + H+ in the cytosol. BILR M10 beta-glucuronidase, encoded by 1181779.3.1420_56.peg.
- BILR M12 + H2O → BILR M7 + D-glucuronate + H+ in the cytosol. BILR M12 beta-glucuronidase, encoded by 1181779.3.1420_56.peg.
- BILR M15 + H2O → BILR M14 + D-glucuronate + H+ in the cytosol. BILR M15 beta-glucuronidase, encoded by 1181779.3.1420_56.peg.
- BILR M16 + H2O → BILR 355 + D-glucuronate + H+ in the cytosol. BILR M16 beta-glucuronidase, encoded by 1181779.3.1420_56.peg.
- Bosentan Glucuronide + H2O → Bosentan + D-glucuronate + H+ in the cytosol. Bosentan Glucuronide beta-glucuronidase, encoded by 1181779.3.1420_56.peg.
- Benzoic Acid Glucuronide + H2O → benzoate + D-glucuronate + H+ in the cytosol. Benzoic Acid Glucuronide beta-glucuronidase, encoded by 1181779.3.1420_56.peg.
- Chloramphenicol [periplasm] + H+ [cytosol] + NADPH [cytosol] ⇌ H2O [cytosol] + NADP+ [cytosol] + Nitrosochloramphenicol [periplasm]. Chloramphenicol Microbiota nitroreduction, periplasmatic, no gene assigned.
- S-carboxy ibuprofen glucuronide + H2O → S-carboxy ibuprofen + D-glucuronate + H+ in the cytosol. S-carboxy ibuprofen beta-glucuronidase, encoded by 1181779.3.1420_56.peg.
- Carbamazepine Glucuronide + H2O → Carbamazepine + D-glucuronate in the cytosol. Carbamazepine Glucuronide beta-glucuronidase, encoded by 1181779.3.1420_56.peg.
- 4 H+ [cytosol] + 0.5 O2 [cytosol] + Ubiquinol-8 [cytosol] → H2O [cytosol] + 4 H+ [periplasm] + Ubiquinone-8 [cytosol]. Cytochrome Cbb3 oxidase (Ubiquinol), periplasmatic, no gene assigned.
- CD6168 Glucuronide + H2O → CD6168 + D-glucuronate + 2 H+ in the cytosol. CD6168 Glucuronide beta-glucuronidase, encoded by 1181779.3.1420_56.peg.
- Chloramphenicol 3-Glucuronide + H2O → Chloramphenicol + D-glucuronate in the cytosol. Chloramphenicol 3-Glucuronide beta-glucuronidase, encoded by 1181779.3.1420_56.peg.
- Carboxycelecoxib Glucuronide + H2O → Carboxycelecoxib + D-glucuronate + H+ in the cytosol. Carboxycelecoxib Glucuronide beta-glucuronidase, encoded by 1181779.3.1420_56.peg.
- Celecoxib Glucuronide + H2O → Celecoxib + D-glucuronate in the cytosol. Celecoxib Glucuronide beta-glucuronidase, encoded by 1181779.3.1420_56.peg.
- Clopidogrel Acyl-Beta-D-Glucuronide + H2O → Clopidogrel Carboxylic Acid + D-glucuronate in the cytosol. Clopidogrel Acyl-Beta-D-Glucuronide beta-glucuronidase, encoded by 1181779.3.1420_56.peg.
- cerivastatin-M1-glucuronide + H2O → cerivastatin-M1 + D-glucuronate in the cytosol. cerivastatin-M1-glucuronide beta-glucuronidase, encoded by 1181779.3.1420_56.peg.
- cerivastatin-M23-glucuronide + H2O → cerivastatin-M23 + D-glucuronate in the cytosol. cerivastatin-M23-glucuronide beta-glucuronidase, encoded by 1181779.3.1420_56.peg.
- Clonazepam [periplasm] + 3 H+ [cytosol] + 3 NADPH [cytosol] ⇌ 7-Aminoclonazepam [periplasm] + 2 H2O [cytosol] + 3 NADP+ [cytosol]. Clonazepam Microbiota nitroreduction, periplasmatic, no gene assigned.
- Deaminated Amiodarone Glucuronide (M14) + H2O → Deaminated Amiodarone (M5) + D-glucuronate in the cytosol. Deaminated Amiodarone Glucuronide (M14) beta-glucuronidase, encoded by 1181779.3.1420_56.peg.
- Diclofenac Acyl Glucuronide + H2O → Diclofenac + D-glucuronate + H+ in the cytosol. Diclofenac Acyl Glucuronide beta-glucuronidase, encoded by 1181779.3.1420_56.peg.
- Di-N-Desethylamiodarone Glucuronide Conjugate (DDEA_Glc) + H2O → Di-N-Desethylamiodarone (DDEA) + D-glucuronate in the cytosol. Di-N-Desethylamiodarone Glucuronide Conjugate (DDEA_Glc) beta-glucuronidase, encoded by 1181779.3.1420_56.peg.
- Desmethylastemozole Glucuronide + H2O → Desmethylastemizole + D-glucuronate in the cytosol. Desmethylastemozole Glucuronide beta-glucuronidase, encoded by 1181779.3.1420_56.peg.
- Digoxin 16-Glucuronide + H2O → Digoxin + D-glucuronate + H+ in the cytosol. Digoxin 16-Glucuronide beta-glucuronidase, encoded by 1181779.3.1420_56.peg.
- Deleobuvir Glucuronide + H2O → Deleobuvir + D-glucuronate + 2 H+ in the cytosol. Deleobuvir Glucuronide beta-glucuronidase, encoded by 1181779.3.1420_56.peg.
- Donepezil Metabolite M11 + H2O → 6-O-Desmethyldonepezil + D-glucuronate in the cytosol. Donepezil Metabolite M11 beta-glucuronidase, encoded by 1181779.3.1420_56.peg.
- Donepezil Metabolite M12 + H2O → 5-O-Desmethyl Donepezil + D-glucuronate in the cytosol. Donepezil Metabolite M12 beta-glucuronidase, encoded by 1181779.3.1420_56.peg.
- Donepezil Metabolite M13 + H2O → Donepezil Metabolite M9 + D-glucuronate in the cytosol. Donepezil Metabolite M13 beta-glucuronidase, encoded by 1181779.3.1420_56.peg.
- Donepezil Metabolite M14 + H2O → Donepezil Metabolite M9 + D-glucuronate in the cytosol. Donepezil Metabolite M14 beta-glucuronidase, encoded by 1181779.3.1420_56.peg.
- Etravarine Dihydroxylated Glucuronide + H2O → Etravarine Dihydroxylated (M4, M5, M6) + D-glucuronate + H+ in the cytosol. Etravarine Dihydroxylated Glucuronide beta-glucuronidase, encoded by 1181779.3.1420_56.peg.
- Dihydroxyvoriconazole Glucuronide + H2O → Dihydroxyvoriconazole + D-glucuronate + H+ in the cytosol. Dihydroxyvoriconazole Glucuronide beta-glucuronidase, encoded by 1181779.3.1420_56.peg.
- Dextrorphan O-Glucuronide + H2O → Dextrorphan + D-glucuronate + H+ in the cytosol. Dextrorphan O-Glucuronide beta-glucuronidase, encoded by 1181779.3.1420_56.peg.
- Efavirenz Glucuronide + H2O → Efavirenz + D-glucuronate + H+ in the cytosol. Efavirenz Glucuronide beta-glucuronidase, encoded by 1181779.3.1420_56.peg.
- Eltrombopag Glucuronide (M2) + H2O → Eltrombopag + D-glucuronate + H+ in the cytosol. Eltrombopag Glucuronide (M2) beta-glucuronidase, encoded by 1181779.3.1420_56.peg.
- Eltrombopag M4 (Glucuronide Conjugate) + H2O → D-glucuronate + H+ + Sb_Y (Intermediate Of M4) in the cytosol. Eltrombopag M4 (Glucuronide Conjugate) beta-glucuronidase, encoded by 1181779.3.1420_56.peg.
- 17beta-estradiol 3-glucosiduronic acid + H2O → Estradiol c + D-glucuronate + H+ in the cytosol. Estradiol-17-glucuronide beta-glucuronidase, encoded by 1181779.3.1420_56.peg.
- 16-Glucuronide-estriol + H2O → Estriol c + D-glucuronate + H+ in the cytosol. Estriol-16-glucuronide beta-glucuronidase, encoded by 1181779.3.1420_56.peg.
- estrone 3-glucosiduronic acid + H2O → Estrone cytosol + D-glucuronate + H+ in the cytosol. Estrone-3-glucuronide beta-glucuronidase, encoded by 1181779.3.1420_56.peg.
- Ezetimibe Glucuronide + H2O → Ezetimibe + D-glucuronate in the cytosol. Ezetimibe Glucuronide beta-glucuronidase, encoded by 1181779.3.1420_56.peg.
- 5-Fluorocytosine + H2O + H+ → 5-Fluorouracil + Ammonium in the cytosol. Cytosine Deaminase (5-Fluorocytosine), encoded by 1181779.3.4979.peg.
- 5-Fluorocytosine + H2O + H+ → 5-Fluorouracil + Ammonium in the periplasm. Cytosine Deaminase (5-Fluorocytosine), periplasmatic, no gene assigned.
- fluvstatin-glucuronide + H2O → fluvastatin + D-glucuronate in the cytosol. fluvstatin-glucuronide beta-glucuronidase, encoded by 1181779.3.1420_56.peg.
- des-isopropyl-dihydro-fluvastatin-tetranor-glucuronide + H2O → des-isopropyl-dihydro-fluvastatin-tetranor + D-glucuronate in the cytosol. des-isopropyl-dihydro-fluvastatin-tetranor-glucuronide beta-glucuronidase, encoded by 1181779.3.1420_56.peg.
- Galantamine Glucuronide + H2O → D-glucuronate + Galantamine in the cytosol. Galantamine Glucuronide beta-glucuronidase, encoded by 1181779.3.1420_56.peg.
- Gemfibrozil 1-O-Beta-Glucuronide + H2O → D-glucuronate + Gemfibrozil + H+ in the cytosol. Gemfibrozil 1-O-Beta-Glucuronide beta-glucuronidase, encoded by 1181779.3.1420_56.peg.
- M3 Glucuronide + H2O → D-glucuronate + Gemfibrozil M3 (Benzoic Acid Metabolite) + H+ in the cytosol. M3 Glucuronide beta-glucuronidase, encoded by 1181779.3.1420_56.peg.
- M2 Glucuronide + H2O → D-glucuronate + Gemfibrozil M2 (Benzyl Alcohol Metabolite) + H+ in the cytosol. M2 Glucuronide beta-glucuronidase, encoded by 1181779.3.1420_56.peg.
- M1 Glucuronide + H2O → D-glucuronate + Gemfibrozil M1 (4-Ring Hydroxylated Metabolite) + H+ in the cytosol. M1 Glucuronide beta-glucuronidase, encoded by 1181779.3.1420_56.peg.
- glucuronide-thiomethyl-acetaminophen conjugate + H2O → D-glucuronate + thiomethyl-conjugate-acetaminophen in the cytosol. glucuronide-thiomethyl-acetaminophen conjugate beta-glucuronidase, encoded by 1181779.3.1420_56.peg.
- ATP [cytosol] + H2O [cytosol] + potassium [periplasm] → ADP [cytosol] + H+ [periplasm] + potassium [cytosol] + phosphate [cytosol]. H+/K+ Gastric/Non-Gastric P-ATPase And ABC ATPase, periplasmatic (EC 3.6.3.10, 3.6.3.12), no gene assigned.
- H2O + Hesperetin 3,7-Diglucuronide → D-glucuronate + Hesperetin 7-O-Glucuronide (Aglycone Of Hesperidin) in the cytosol. Hesperetin 3 7-Diglucuronide beta-glucuronidase, encoded by 1181779.3.1420_56.peg.
- H2O + Hesperetin 7-O-Glucuronide (Aglycone Of Hesperidin) → D-glucuronate + Hesperetin in the cytosol. Hesperetin 7-O-Glucuronide (Aglycone Of Hesperidin) beta-glucuronidase, encoded by 1181779.3.1420_56.peg.
- H2O + Hesperetin 3,7-Diglucuronide → D-glucuronate + Hesperetin 3-O-Glucuronide (Aglycone Of Hesperidin) in the cytosol. Hesperetin 3 7-Diglucuronide beta-glucuronidase, encoded by 1181779.3.1420_56.peg.
- H2O + Hesperetin 3-O-Glucuronide (Aglycone Of Hesperidin) → D-glucuronate + Hesperetin in the cytosol. Hesperetin 3-O-Glucuronide (Aglycone Of Hesperidin) beta-glucuronidase, encoded by 1181779.3.1420_56.peg.
- H2O + Hesperetin 3-O-Glucuronide 7-Sulfate → D-glucuronate + H+ + Hesperetin 7-O-Sulfate in the cytosol. Hesperetin 3-O-Glucuronide 7-Sulfate beta-glucuronidase, encoded by 1181779.3.1420_56.peg.
- H2O + Hesperetin 7-O-Glucuronide 3-Sulfate → D-glucuronate + H+ + Hesperetin 3-O-Sulfate in the cytosol. Hesperetin 7-O-Glucuronide 3-Sulfate beta-glucuronidase, encoded by 1181779.3.1420_56.peg.
- H2O + ibuprofen acyl glucuronide → D-glucuronate + H+ + ibuprofen-S in the cytosol. ibuprofen acyl glucuronide beta-glucuronidase, encoded by 1181779.3.1420_56.peg.
- H2O + Indomethacin Glucuronide → D-glucuronate + H+ + Indomethacin in the cytosol. Indomethacin Glucuronide beta-glucuronidase, encoded by 1181779.3.1420_56.peg.
- H2O + Indanyl Glucuronide M1 → D-glucuronate + H+ + Indinavir in the cytosol. Indanyl Glucuronide M1 beta-glucuronidase, encoded by 1181779.3.1420_56.peg.
- Acetyl-CoA + Isoniazid ⇌ N-Acetylisoniazid + CoA in the cytosol. 5-aminosalicylic acid acetylation, encoded by 1181779.3.1229_48.peg.
- H2O + Isosorbide 5-Mononitrate 2-Beta-D-Glucuronide → D-glucuronate + Isosorbide 5-Mononitrate in the cytosol. Isosorbide 5-Mononitrate 2-Beta-D-Glucuronide beta-glucuronidase, encoded by 1181779.3.1420_56.peg.
- H2O + Ketoprofen Glucuronide → D-glucuronate + H+ + Ketoprofen (2-(3-Benzoylphenyl)Propionic Acid) in the cytosol. Ketoprofen Glucuronide beta-glucuronidase, encoded by 1181779.3.1420_56.peg.
- H2O + Losartan-N1-glucuronide → D-glucuronate + H+ + Losartan in the cytosol. Losartan-N1-glucuronide beta-glucuronidase, encoded by 1181779.3.1420_56.peg.
- H2O + Losartan-M4 (glucuronide derivative) → D-glucuronate + H+ + Losartan-E3174/ losartan-M6 in the cytosol. Losartan-M4 (glucuronide derivative) beta-glucuronidase, encoded by 1181779.3.1420_56.peg.
- H2O + Losartan-N2-glucuronide / Losartan-M7 → D-glucuronate + H+ + Losartan in the cytosol. Losartan-N2-glucuronide / Losartan-M7 beta-glucuronidase, encoded by 1181779.3.1420_56.peg.
- H2O + Midazolam-Glucuronide → D-glucuronate + H+ + Midazolam in the cytosol. Midazolam-glucuronide beta-glucuronidase, encoded by 1181779.3.1420_56.peg.
- H2O + Midazolam Glucuronide → D-glucuronate + Midazolam in the cytosol. Midazolam Glucuronide beta-glucuronidase, encoded by 1181779.3.1420_56.peg.
- H2O + Misonidazole Glucuronide → D-glucuronate + Misonidazole in the cytosol. Misonidazole Glucuronide beta-glucuronidase, encoded by 1181779.3.1420_56.peg.
- H2O + Morphine 3-Glucuronide → D-glucuronate + H+ + Morphine in the cytosol. Morphine 3-Glucuronide beta-glucuronidase, encoded by 1181779.3.1420_56.peg.
- H2O + Morphine 6-Glucuronide → D-glucuronate + H+ + Morphine in the cytosol. Morphine 6-Glucuronide beta-glucuronidase, encoded by 1181779.3.1420_56.peg.
- H2O + Metronidazole Beta-D-Glucuronide → D-glucuronate + Metronidazole in the cytosol. Metronidazole Beta-D-Glucuronide beta-glucuronidase, encoded by 1181779.3.1420_56.peg.
- H2O + Nisoldipine (M5) Glucuronide → D-glucuronate + H+ + Nisoldipine (M5) in the cytosol. Nisoldipine (M5) Glucuronide beta-glucuronidase, encoded by 1181779.3.1420_56.peg.
- H2O + H+ + Norverapamil Glucuronide → D-glucuronate + Norverapamil in the cytosol. Norverapamil Glucuronide beta-glucuronidase, encoded by 1181779.3.1420_56.peg.
- Norverapamil [cytosol] → Norverapamil [periplasm]. beta-glucuronidase reaction product export Norverapamil, periplasmatic, no gene assigned.
- 3 H+ [periplasm] + 3 NADPH [cytosol] + Nitrazepam, Benzalin, Neozepam [periplasm] ⇌ 7-Amino Nitrozepam [periplasm] + 2 H2O [periplasm] + 3 NADP+ [cytosol]. Nitrazepam Microbiota nitroreduction, periplasmatic, no gene assigned.
- N-Hydroxylated Phenacetin Glucuronide + H2O → N-Hydroxylated Phenacetin + D-glucuronate in the cytosol. N-Hydroxylated Phenacetin Glucuronide beta-glucuronidase, encoded by 1181779.3.1420_56.peg.
- H2O + O-Desmethylepigalantamine Glucuronide → D-glucuronate + O-Desmethylepigalantamine in the cytosol. O-Desmethylepigalantamine Glucuronide beta-glucuronidase, encoded by 1181779.3.1420_56.peg.
- H2O + O-Desmethylgalantamine Glucuronide → D-glucuronate + O-Desmethylgalantamine in the cytosol. O-Desmethylgalantamine Glucuronide beta-glucuronidase, encoded by 1181779.3.1420_56.peg.
- H2O + Etravarine Monohydroxylated Glucuronide (M7) → D-glucuronate + H+ + Etravarine Monohydroxylated (M1, M2, M3) in the cytosol. Etravarine Monohydroxylated Glucuronide (M7) beta-glucuronidase, encoded by 1181779.3.1420_56.peg.
- H2O + Phenobarbital O-Glucuronide → D-glucuronate + P-Hydroxyphenobarbital in the cytosol. Phenobarbital O-Glucuronide beta-glucuronidase, encoded by 1181779.3.1420_56.peg.
- H2O + 3-(3-Hydroxyphenyl)Propionate Glucuronide → D-glucuronate + p-hydroxyphenylpropionic acid in the cytosol. 3-(3-Hydroxyphenyl)Propionate Glucuronide beta-glucuronidase, encoded by 1181779.3.1420_56.peg.
- H2O + Phenacetin Glucuronide → N-Hydroxylated Phenacetin + D-glucuronate in the cytosol. Phenacetin Glucuronide beta-glucuronidase, encoded by 1181779.3.1420_56.peg.
- H2O + Probenecid Acyl Beta-D-Glucuronide → D-glucuronate + H+ + Probenecid in the cytosol. Probenecid Acyl Beta-D-Glucuronide beta-glucuronidase, encoded by 1181779.3.1420_56.peg.
- H2O + Prontosil Glucuronide → D-glucuronate + Prontosil in the cytosol. Prontosil Glucuronide beta-glucuronidase, encoded by 1181779.3.1420_56.peg.
- H2O + Propranolol Glucuronide → D-glucuronate + Propranolol in the cytosol. Propranolol Glucuronide beta-glucuronidase, encoded by 1181779.3.1420_56.peg.
- H2O + Paroxetine Mii Glucuronide → D-glucuronate + H+ + Paroxetine Mii in the cytosol. Paroxetine Mii Glucuronide beta-glucuronidase, encoded by 1181779.3.1420_56.peg.
- H2O + Paroxetine Mi Glucuronide → D-glucuronate + H+ + Paroxetine Mi in the cytosol. Paroxetine Mi Glucuronide beta-glucuronidase, encoded by 1181779.3.1420_56.peg.
- 2 H2O + pitavastatin-glucuronide → 2 D-glucuronate + 2 H+ + pitavastatin in the cytosol. pitavastatin-glucuronide beta-glucuronidase, encoded by 1181779.3.1420_56.peg.
- H2O + pravastatin glucuronide → D-glucuronate + pravastatin in the cytosol. pravastatin glucuronide beta-glucuronidase, encoded by 1181779.3.1420_56.peg.
- H2O + Lactam N-Glucuronide Of R406 → D-glucuronate + H+ + R406 in the cytosol. Lactam N-Glucuronide Of R406 beta-glucuronidase, encoded by 1181779.3.1420_56.peg.
- H2O + Glucuronide R529 → D-glucuronate + H+ + R529 in the cytosol. Glucuronide R529 beta-glucuronidase, encoded by 1181779.3.1420_56.peg.
- H2O + regorafenib-N-ß-glucuronide → D-glucuronate + H+ + Regorafenib in the cytosol. Regorafenib-glucuronide beta-glucuronidase, encoded by 1181779.3.1420_56.peg.
- H2O + Repaglinide Acyl-Beta-D-Glucuronide → D-glucuronate + H+ + Repaglinide in the cytosol. Repaglinide Acyl-Beta-D-Glucuronide beta-glucuronidase, encoded by 1181779.3.1420_56.peg.
- H2O + SKF 104557 Carbamyl Glucuronide → CO2 + D-glucuronate + H+ + SKF 104557 (N-Despropyl Ropinirole) in the cytosol. SKF 104557 Carbamyl Glucuronide beta-glucuronidase, encoded by 1181779.3.1420_56.peg.
- H2O + SKF 96990 Glucuronide → D-glucuronate + SKF 96990 in the cytosol. SKF 96990 Glucuronide beta-glucuronidase, encoded by 1181779.3.1420_56.peg.
- H2O + SKF 89124 Glucuronide → D-glucuronate + Hydroxy Ropinirole in the cytosol. SKF 89124 Glucuronide beta-glucuronidase, encoded by 1181779.3.1420_56.peg.
- 2 H2O + rosuvastatin-glucuronide → 2 D-glucuronate + 2 H+ + rosuvastatin in the cytosol. rosuvastatin-glucuronide beta-glucuronidase, encoded by 1181779.3.1420_56.peg.
- R-6-Hydroxywarfarin Glucuronate + H2O → R-6-Hydroxywarfarin + D-glucuronate + 2 H+ in the cytosol. R-6-Hydroxywarfarin Glucuronate beta-glucuronidase, encoded by 1181779.3.1420_56.peg.
- R-7-Hydroxy Warfarin Glucuronate + H2O → R-7-Hydroxywarfarin + D-glucuronate + 2 H+ in the cytosol. R-7-Hydroxy Warfarin Glucuronate beta-glucuronidase, encoded by 1181779.3.1420_56.peg.
- R-8-Hydroxywarfarin Glucuronate + H2O → R-8-Hydroxywarfarin + D-glucuronate + 2 H+ in the cytosol. R-8-Hydroxywarfarin Glucuronate beta-glucuronidase, encoded by 1181779.3.1420_56.peg.
- H2O + SCH 488128 → Ezetimibe + D-glucuronate in the cytosol. SCH 488128 beta-glucuronidase, encoded by 1181779.3.1420_56.peg.
- H2O + SCH 57871 Glucuronide → D-glucuronate + SCH 57871 in the cytosol. SCH 57871 Glucuronide beta-glucuronidase, encoded by 1181779.3.1420_56.peg.
- 2-Demethylmenaquinol 8 [cytosol] + selenate [periplasm] → 2-Demethylmenaquinone 8 [cytosol] + H2O [periplasm] + selenite [periplasm]. Selenate reductase (2-demethylmenaquinone), periplasmatic, no gene assigned.
- Menaquinol 8 [cytosol] + selenate [periplasm] → H2O [periplasm] + Menaquinone 8 [cytosol] + selenite [periplasm]. Selenate reductase (Menaquinol), periplasmatic, no gene assigned.
- H2O + Nw 1689 Acyl Glucuronide → D-glucuronate + H+ + Nw 1689 (N-Dealkylated Safinamide) in the cytosol. Nw 1689 Acyl Glucuronide beta-glucuronidase, encoded by 1181779.3.1420_56.peg.
- H2O + Sulfathiazole Glucuronide → D-glucuronate + Sulfathiazole in the cytosol. Sulfathiazole Glucuronide beta-glucuronidase, encoded by 1181779.3.1420_56.peg.
- H2O + simvastatin-acyl-glucuronide → D-glucuronate + H+ + simvastatin dihydroxy acid form in the cytosol. simvastatin-acyl-glucuronide beta-glucuronidase, encoded by 1181779.3.1420_56.peg.
- H2O + 2-Sulfamoylacetylphenol Glucuronide → D-glucuronate + H+ + 2-Sulfamoylacetylphenol in the cytosol. 2-Sulfamoylacetylphenol Glucuronide beta-glucuronidase, encoded by 1181779.3.1420_56.peg.
- H2O + SN38 glucuronide → D-glucuronate + H+ + SN-38 in the cytosol. SN38 glucuronide beta-glucuronidase, encoded by 1181779.3.1420_56.peg.
- H2O + Sulfinpyrazone Glucuronide → D-glucuronate + Sulfinpyrazone in the cytosol. Sulfinpyrazone Glucuronide beta-glucuronidase, encoded by 1181779.3.1420_56.peg.
- H2O + Sulfinpyrazone Sulfone Glucuronide → D-glucuronate + Sulfinpyrazone Sulfone in the cytosol. Sulfinpyrazone Sulfone Glucuronide beta-glucuronidase, encoded by 1181779.3.1420_56.peg.
- H2O + Sitagliptin M3 (Ether Glucuronide Conjugate Of A Hydroxylated Derivative) → D-glucuronate + Sitagliptin in the cytosol. Sitagliptin M3 (Ether Glucuronide Conjugate Of A Hydroxylated Derivative) beta-glucuronidase, encoded by 1181779.3.1420_56.peg.
- H2O + H+ + Sitagliptin M4 (N-Carbomyl Glucuronide Conjugate) → CO2 + D-glucuronate + Sitagliptin in the cytosol. Sitagliptin M4 (N-Carbomyl Glucuronide Conjugate) beta-glucuronidase, encoded by 1181779.3.1420_56.peg.
- S-4-Hydroxywarfarin Glucuronate + H2O → S-4-Hydroxywarfarin + D-glucuronate + 2 H+ in the cytosol. S-4-Hydroxywarfarin Glucuronate beta-glucuronidase, encoded by 1181779.3.1420_56.peg.
- S-6-Hydroxywarfarin Glucuronate + H2O → S-6-Hydroxywarfarin + D-glucuronate + 2 H+ in the cytosol. S-6-Hydroxywarfarin Glucuronate beta-glucuronidase, encoded by 1181779.3.1420_56.peg.
- H2O + N-(2-Methyl-3-Chlorophenyl)-Anthranilic Acid → D-glucuronate + H+ + Tolfenamic Acid in the cytosol. N-(2-Methyl-3-Chlorophenyl)-Anthranilic Acid beta-glucuronidase, encoded by 1181779.3.1420_56.peg.
- H2O + Troglitazone Glucuronide → D-glucuronate + Troglitazone in the cytosol. Troglitazone Glucuronide beta-glucuronidase, encoded by 1181779.3.1420_56.peg.
- 2 H+ [periplasm] + NADH [cytosol] + NADP+ [cytosol] → 2 H+ [cytosol] + NAD+ [cytosol] + NADPH [cytosol]. NAD(P) transhydrogenase, periplasmatic (EC 1.6.1.1), no gene assigned.
- H2O + N-(2-Hydroxymethyl-3-Chlorophenyl)-Anthranilic Acid → D-glucuronate + H+ + Tolfenamic Acid 2 in the cytosol. N-(2-Hydroxymethyl-3-Chlorophenyl)-Anthranilic Acid beta-glucuronidase, encoded by 1181779.3.1420_56.peg.
- H2O + N-(2-Hydroxymethyl-3-Chloro-4-Hydroxyphenyl)-Anthranilic Acid → D-glucuronate + H+ + Tolfenamic Acid 2A in the cytosol. N-(2-Hydroxymethyl-3-Chloro-4-Hydroxyphenyl)-Anthranilic Acid beta-glucuronidase, encoded by 1181779.3.1420_56.peg.
- H2O + N-(2-Formyl-3-Chlorophenyl) Anthranilic Acid → D-glucuronate + H+ + Tolfenamic Acid 3 in the cytosol. N-(2-Formyl-3-Chlorophenyl) Anthranilic Acid beta-glucuronidase, encoded by 1181779.3.1420_56.peg.
- H2O + Tolfenamic Acid M4A → D-glucuronate + H+ + Tolfenamic Acid 1A in the cytosol. Tolfenamic Acid M4A beta-glucuronidase, encoded by 1181779.3.1420_56.peg.
- H2O + N-(2-Methyl-3- Chloro-4-Hydroxyphenyl)-Anthranilic Acid → D-glucuronate + H+ + Tolfenamic Acid 1A in the cytosol. N-(2-Methyl-3- Chloro-4-Hydroxyphenyl)-Anthranilic Acid beta-glucuronidase, encoded by 1181779.3.1420_56.peg.
- H2O + Tolfenamic Acid M5A → D-glucuronate + Tolfenamic Acid 1B in the cytosol. Tolfenamic Acid M5A beta-glucuronidase, encoded by 1181779.3.1420_56.peg.
- H2O + Tolfenamic Acid M5B → D-glucuronate + N-(2-Methyl-3-Chloro-5-Hydroxyphenyl)-Anthranilic Acid in the cytosol. Tolfenamic Acid M5B beta-glucuronidase, encoded by 1181779.3.1420_56.peg.
- H2O + N-(2-Methyl-3-Chloro-5-Hydroxyphenyl)-Anthranilic Acid → D-glucuronate + H+ + Tolfenamic Acid 1B in the cytosol. N-(2-Methyl-3-Chloro-5-Hydroxyphenyl)-Anthranilic Acid beta-glucuronidase, encoded by 1181779.3.1420_56.peg.
- H2O + N-(2-Carboxy-3-Chlorophenyl)-Anthranilic Acid → D-glucuronate + H+ + Tolfenamic Acid 4 in the cytosol. N-(2-Carboxy-3-Chlorophenyl)-Anthranilic Acid beta-glucuronidase, encoded by 1181779.3.1420_56.peg.
- H2O + N-(2-Methyl-3-Chloro-4-Metoxyphenyl)-Anthranilic Acid → D-glucuronate + H+ + Tolfenamic Acid 1X in the cytosol. N-(2-Methyl-3-Chloro-4-Metoxyphenyl)-Anthranilic Acid beta-glucuronidase, encoded by 1181779.3.1420_56.peg.
- H2O + Telmisartan Glucuronide → D-glucuronate + H+ + Telmisartan in the cytosol. Telmisartan Glucuronide beta-glucuronidase, encoded by 1181779.3.1420_56.peg.
- H2O + Tolcapone N-Acetyl Amino Glucuronide → D-glucuronate + Tolcapone N-Acetyl Amino Metabolite in the cytosol. Tolcapone N-Acetyl Amino Glucuronide beta-glucuronidase, encoded by 1181779.3.1420_56.peg.
- H2O + Tolcapone Amine Glucuronide → D-glucuronate + Tolcapone Amine Derivative in the cytosol. Tolcapone Amine Glucuronide beta-glucuronidase, encoded by 1181779.3.1420_56.peg.
- H2O + Tolcapone 3-Beta-D-Glucuronide → D-glucuronate + Tolcapone in the cytosol. Tolcapone 3-Beta-D-Glucuronide beta-glucuronidase, encoded by 1181779.3.1420_56.peg.
- H2O + Tempol 1-O-Glucuronide And 4-O-Glucoside → D-glucuronate + H+ + Tempol 4-O-Glucoside in the cytosol. Tempol 1-O-Glucuronide And 4-O-Glucoside beta-glucuronidase, encoded by 1181779.3.1420_56.peg.
- H2O + Tempol 4-O-Glucuronide → D-glucuronate + H+ + Tempol Hydroxylamine in the cytosol. Tempol 4-O-Glucuronide beta-glucuronidase, encoded by 1181779.3.1420_56.peg.
- H2O + thiomethyl-sulphoxide-acetaminophen-glucuronide → D-glucuronate + thiomethyl-sulphoxide-conjugate-acetaminophen in the cytosol. thiomethyl-sulphoxide-acetaminophen-glucuronide beta-glucuronidase, encoded by 1181779.3.1420_56.peg.
- 2 S-Adenosyl-L-homocysteine + Eltrombopag M3 (Glucuronide Conjugate) + 4 H+ + 2 NADH → 2 S-Adenosyl-L-methionine + D-glucuronate + 2 NAD+ + Sb-611855 (Intermediate Of M3) in the cytosol. Eltrombopag M3 (Glucuronide Conjugate) beta-glucuronidase, encoded by 1181779.3.1420_56.peg.
- S-Adenosyl-L-methionine + glucuronide-conjugate of 3-methoxy-acetaminophen + H2O → 3-methoxy-acetaminophen + S-Adenosyl-L-homocysteine + D-glucuronate + H+ in the cytosol. glucuronide-conjugate of 3-methoxy-acetaminophen beta-glucuronidase, encoded by 1181779.3.1420_56.peg.